# Metabolic pathways - Arthrobacter woluwensis (part 2 of 4)
KEGG pathway aww01100
Organism: Arthrobacter woluwensis (Prokaryotes > Bacteria > Actinomycetota > Arthrobacter)
The steps and any description are KEGG's general ones. This genome's genes are matched to them by orthology.
Only part of this genome's gene assignments is listed here.

GDP-Man biosynthesis, Fru-6P => GDP-Man (module M01000, complete in this genome):
2. D-Mannose 6-phosphate <=> D-Mannose 1-phosphate. Reaction R01818.
3. D-Mannose 1-phosphate <=> GDP-mannose. GTP + D-Mannose 1-phosphate <=> Diphosphate + GDP-mannose (R00885, EC 2.7.7.13). Catalysed by mannose-1-phosphate guanylyltransferase: G8758_01025.

Tryptophan biosynthesis, chorismate => tryptophan (module M00023, partly present):
1. Chorismate <=> Anthranilate. Chorismate + Ammonia <=> Anthranilate + Pyruvate + H2O (R00985, EC 4.1.3.27). Catalysed by anthranilate synthase component I: G8758_05545. Alternatively: Chorismate + L-Glutamine <=> Anthranilate + Pyruvate + L-Glutamate (R00986, EC 4.1.3.27). Catalysed by anthranilate synthase component I: G8758_05545.
2. Anthranilate <=> N-(5-Phospho-D-ribosyl)anthranilate. N-(5-Phospho-D-ribosyl)anthranilate + Diphosphate <=> Anthranilate + 5-Phospho-alpha-D-ribose 1-diphosphate (R01073, EC 2.4.2.18). Catalysed by anthranilate phosphoribosyltransferase: trpD (G8758_05015).
3. N-(5-Phospho-D-ribosyl)anthranilate <=> 1-(2-Carboxyphenylamino)-1-deoxy-D-ribulose 5-phosphate (R03509, EC 5.3.1.24). Catalysed by phosphoribosyl isomerase A: priA.
4. 1-(2-Carboxyphenylamino)-1-deoxy-D-ribulose 5-phosphate <=> Indoleglycerol phosphate. 1-(2-Carboxyphenylamino)-1-deoxy-D-ribulose 5-phosphate <=> Indoleglycerol phosphate + CO2 + H2O (R03508, EC 4.1.1.48). Catalysed by indole-3-glycerol phosphate synthase: trpC (G8758_05530).
5. Indoleglycerol phosphate <=> L-Tryptophan. L-Serine + Indoleglycerol phosphate <=> L-Tryptophan + D-Glyceraldehyde 3-phosphate + H2O (R02722, EC 4.2.1.20). Catalysed by tryptophan synthase alpha chain: G8758_05520; tryptophan synthase beta chain: trpB (G8758_05525).

Siroheme biosynthesis, glutamyl-tRNA => siroheme (module M00846, partly present):
1. L-Glutamyl-tRNA(Glu) <=> (S)-4-Amino-5-oxopentanoate. Reaction R04109.
2. (S)-4-Amino-5-oxopentanoate <=> 5-Aminolevulinate. 5-Aminolevulinate <=> (S)-4-Amino-5-oxopentanoate (R02272, EC 5.4.3.8). Catalysed by glutamate-1-semialdehyde 2,1-aminomutase: hemL (G8758_08895).
3. 5-Aminolevulinate <=> Porphobilinogen. 2 5-Aminolevulinate <=> Porphobilinogen + 2 H2O (R00036, EC 4.2.1.24). Catalysed by porphobilinogen synthase: hemB (G8758_08925).
4. Porphobilinogen <=> Hydroxymethylbilane. 4 Porphobilinogen + H2O <=> Hydroxymethylbilane + 4 Ammonia (R00084, EC 2.5.1.61). Catalysed by hydroxymethylbilane synthase: hemC (G8758_08935).
5. Hydroxymethylbilane <=> Uroporphyrinogen III. Reaction R03165.
6. Uroporphyrinogen III <=> Precorrin 2. 2 S-Adenosyl-L-methionine + Uroporphyrinogen III <=> 2 S-Adenosyl-L-homocysteine + Precorrin 2 (R03194, EC 2.1.1.107). Catalysed by uroporphyrin-III C-methyltransferase / precorrin-2 dehydrogenase / sirohydrochlorin ferrochelatase: cobA (G8758_10760).
7. Precorrin 2 <=> Sirohydrochlorin. Precorrin 2 + NAD+ <=> Sirohydrochlorin + NADH + H+ (R03947, EC 1.3.1.76). Catalysed by uroporphyrin-III C-methyltransferase / precorrin-2 dehydrogenase / sirohydrochlorin ferrochelatase: cobA.
8. Sirohydrochlorin <=> Siroheme. Siroheme + 2 H+ <=> Fe2+ + Sirohydrochlorin (R02864, EC 4.99.1.4). Catalysed by uroporphyrin-III C-methyltransferase / precorrin-2 dehydrogenase / sirohydrochlorin ferrochelatase: cobA.

Thiamine biosynthesis, prokaryotes, AIR (+ DXP/glycine) => TMP/TPP (module M00895, partly present):
1. Sulfur-carrier protein <=> Adenylyl-[sulfur-carrier protein]. Reaction R07459.
2. Adenylyl-[sulfur-carrier protein] <=> Thiocarboxy-[sulfur-carrier protein]. Reaction R07461.
3. New starting compound: Glycine <=> Iminoglycine. Glycine + Oxygen <=> Iminoglycine + Hydrogen peroxide (R07463, EC 1.4.3.19). Catalysed by glycine oxidase: thiO (G8758_08995).
4. 1-Deoxy-D-xylulose 5-phosphate + Iminoglycine + Thiocarboxy-[sulfur-carrier protein] <=> 2-[(2R,5Z)-2-Carboxy-4-methylthiazol-5(2H)-ylidene]ethyl phosphate. 1-Deoxy-D-xylulose 5-phosphate + Iminoglycine + Thiocarboxy-[sulfur-carrier protein] <=> 2-[(2R,5Z)-2-Carboxy-4-methylthiazol-5(2H)-ylidene]ethyl phosphate + Sulfur-carrier protein + 2 H2O (R10247, EC 2.8.1.10). Catalysed by thiazole synthase: G8758_08985.
5. 2-[(2R,5Z)-2-Carboxy-4-methylthiazol-5(2H)-ylidene]ethyl phosphate <=> 2-(2-Carboxy-4-methylthiazol-5-yl)ethyl phosphate. Reaction R09977.
6. New starting compound: Aminoimidazole ribotide <=> 4-Amino-2-methyl-5-(phosphooxymethyl)pyrimidine. Aminoimidazole ribotide + S-Adenosyl-L-methionine <=> 4-Amino-2-methyl-5-(phosphooxymethyl)pyrimidine + 5'-Deoxyadenosine + L-Methionine + Formate + CO (R03472, EC 4.1.99.17). Catalysed by phosphomethylpyrimidine synthase: thiC (G8758_07465).
7. 4-Amino-2-methyl-5-(phosphooxymethyl)pyrimidine <=> 4-Amino-5-hydroxymethyl-2-methylpyrimidine diphosphate. ATP + 4-Amino-2-methyl-5-(phosphooxymethyl)pyrimidine <=> ADP + 4-Amino-5-hydroxymethyl-2-methylpyrimidine diphosphate (R04509, EC 2.7.4.7). Catalysed by hydroxymethylpyrimidine kinase / phosphomethylpyrimidine kinase / thiamine-phosphate diphosphorylase: thiD (G8758_06675).
8. 4-Amino-5-hydroxymethyl-2-methylpyrimidine diphosphate + 2-(2-Carboxy-4-methylthiazol-5-yl)ethyl phosphate <=> Thiamin monophosphate. 4-Amino-5-hydroxymethyl-2-methylpyrimidine diphosphate + 2-(2-Carboxy-4-methylthiazol-5-yl)ethyl phosphate <=> Thiamin monophosphate + Diphosphate + CO2 (R10712, EC 2.5.1.3). Catalysed by thiamine-phosphate pyrophosphorylase: G8758_09000; hydroxymethylpyrimidine kinase / phosphomethylpyrimidine kinase / thiamine-phosphate diphosphorylase: thiD.
9. Thiamin monophosphate <=> Thiamin diphosphate. ATP + Thiamin monophosphate <=> ADP + Thiamin diphosphate (R00617, EC 2.7.4.16). Catalysed by thiamine-monophosphate kinase: thiL (G8758_07565).

Methionine biosynthesis, aspartate => homoserine => methionine (module M00017, partly present):
1. L-Aspartate <=> 4-Phospho-L-aspartate. Reaction R00480.
2. 4-Phospho-L-aspartate <=> L-Aspartate 4-semialdehyde. L-Aspartate 4-semialdehyde + Orthophosphate + NADP+ <=> 4-Phospho-L-aspartate + NADPH + H+ (R02291, EC 1.2.1.11). Catalysed by aspartate-semialdehyde dehydrogenase: asd (G8758_10280).
3. L-Aspartate 4-semialdehyde <=> L-Homoserine. L-Homoserine + NAD+ <=> L-Aspartate 4-semialdehyde + NADH + H+ (R01773, EC 1.1.1.3). Catalysed by homoserine dehydrogenase: G8758_08225. Alternatively: L-Homoserine + NADP+ <=> L-Aspartate 4-semialdehyde + NADPH + H+ (R01775, EC 1.1.1.3). Catalysed by homoserine dehydrogenase: G8758_08225.
4. L-Homoserine <=> O-Succinyl-L-homoserine. Reaction R01777.
5. O-Succinyl-L-homoserine <=> L-Cystathionine. Reaction R03260.
6. From the product of step 3: L-Homoserine <=> O-Phospho-L-homoserine. Reaction R01771.
7. O-Phospho-L-homoserine <=> L-Cystathionine. Reaction R13363.
8. L-Cystathionine <=> L-Homocysteine. Reaction R01286.
9. L-Homocysteine <=> L-Methionine. 5-Methyltetrahydrofolate + L-Homocysteine <=> Tetrahydrofolate + L-Methionine (R00946, EC 2.1.1.13). Catalysed by 5-methyltetrahydrofolate--homocysteine methyltransferase: metH (G8758_03380). Alternatively: 5-Methyltetrahydropteroyltri-L-glutamate + L-Homocysteine <=> Tetrahydropteroyltri-L-glutamate + L-Methionine (R04405, EC 2.1.1.14). Catalysed by 5-methyltetrahydropteroyltriglutamate--homocysteine methyltransferase: metE (G8758_04130).

Heme biosynthesis, plants and bacteria, glutamate => heme (module M00121, partly present):
1. L-Glutamate <=> L-Glutamyl-tRNA(Glu). Reaction R05578.
2. L-Glutamyl-tRNA(Glu) <=> (S)-4-Amino-5-oxopentanoate. Reaction R04109.
3. (S)-4-Amino-5-oxopentanoate <=> 5-Aminolevulinate. Reaction R02272 (hemL), as in step 2 of module M00846.
4. 5-Aminolevulinate <=> Porphobilinogen. Reaction R00036 (hemB), as in step 3 of module M00846.
5. Porphobilinogen <=> Hydroxymethylbilane. Reaction R00084 (hemC), as in step 4 of module M00846.
6. Hydroxymethylbilane <=> Uroporphyrinogen III. Reaction R03165.
7. Uroporphyrinogen III <=> Coproporphyrinogen III. Uroporphyrinogen III <=> Coproporphyrinogen III + 4 CO2 (R03197, EC 4.1.1.37). Catalysed by uroporphyrinogen decarboxylase: hemE (G8758_08955).
8. Coproporphyrinogen III <=> Protoporphyrinogen IX. Reaction R03220 or R06895.
9. Protoporphyrinogen IX <=> Protoporphyrin. Protoporphyrinogen IX + 3 Oxygen <=> Protoporphyrin + 3 Hydrogen peroxide (R03222, EC 1.3.3.4). Catalysed by protoporphyrinogen/coproporphyrinogen III oxidase: hemG (G8758_08950).
10. Protoporphyrin <=> Heme. Reaction R00310.

Ornithine-ammonia cycle (module M00978, partly present):
1. Ammonia <=> L-Glutamine. ATP + L-Glutamate + Ammonia <=> ADP + Orthophosphate + L-Glutamine (R00253, EC 6.3.1.2). Catalysed by glutamine synthetase: glnA (G8758_03875), glnA (G8758_04015).
2. L-Glutamine <=> Carbamoyl phosphate. 2 ATP + L-Glutamine + HCO3- + H2O <=> 2 ADP + Orthophosphate + L-Glutamate + Carbamoyl phosphate (R00575, EC 6.3.5.5). Catalysed by carbamoyl-phosphate synthase large subunit: carB (G8758_04740); carbamoyl-phosphate synthase small subunit: carA (G8758_04735).
3. Carbamoyl phosphate <=> L-Citrulline. Reaction R01398 (argF), as in step 1 of module M00844.
4. L-Citrulline <=> N-(L-Arginino)succinate. Reaction R01954 (G8758_02990), as in step 2 of module M00844.
5. N-(L-Arginino)succinate <=> L-Arginine. Reaction R01086 (argH), as in step 3 of module M00844.
6. L-Arginine <=> CO2 + Ammonia. Reaction R13308.

Glyoxylate cycle (module M00012, partly present):
1. Acetyl-CoA + Oxaloacetate <=> Citrate. Reaction R00351.
2. Citrate <=> cis-Aconitate. Reaction R01325 (acnA), as in step 2 of module M00010.
3. cis-Aconitate <=> Isocitrate. Reaction R01900 (acnA), as in step 2 of module M00010.
4. Isocitrate <=> Glyoxylate. Isocitrate <=> Succinate + Glyoxylate (R00479, EC 4.1.3.1). Catalysed by isocitrate/methylisocitrate lyase: aceA (G8758_16060).
5. Acetyl-CoA + Glyoxylate <=> (S)-Malate. (S)-Malate + CoA <=> Acetyl-CoA + H2O + Glyoxylate (R00472, EC 2.3.3.9). Catalysed by malate synthase: aceB (G8758_11655).
6. (S)-Malate <=> Oxaloacetate. Reaction R00342.

Purine degradation, xanthine => urea (module M00546, partly present):
1. Xanthine <=> Urate. Reaction R02103 or R02107.
2. Urate <=> 5-Hydroxyisourate. Urate + Oxygen + H2O <=> 5-Hydroxyisourate + Hydrogen peroxide (R02106, EC 1.7.3.3). Catalysed by urate oxidase: pucL (G8758_11630).
3. 5-Hydroxyisourate <=> 5-Hydroxy-2-oxo-4-ureido-2,5-dihydro-1H-imidazole-5-carboxylate. 5-Hydroxyisourate + H2O <=> 5-Hydroxy-2-oxo-4-ureido-2,5-dihydro-1H-imidazole-5-carboxylate (R06601, EC 3.5.2.17). Catalysed by 5-hydroxyisourate hydrolase: uraH (G8758_11990).
4. 5-Hydroxy-2-oxo-4-ureido-2,5-dihydro-1H-imidazole-5-carboxylate <=> (S)-Allantoin. 5-Hydroxy-2-oxo-4-ureido-2,5-dihydro-1H-imidazole-5-carboxylate <=> (S)-Allantoin + CO2 (R06604, EC 4.1.1.97). Catalysed by 2-oxo-4-hydroxy-4-carboxy-5-ureidoimidazoline decarboxylase: uraD (G8758_11985).
5. (S)-Allantoin <=> Allantoate. (S)-Allantoin + H2O <=> Allantoate (R02425, EC 3.5.2.5). Catalysed by allantoinase: allB (G8758_11925).
6. Allantoate <=> Urea. Reaction R02422.

Pentose phosphate pathway, oxidative phase, glucose-6P => ribulose-5P (module M00006, partly present):
1. beta-D-Glucose 6-phosphate <=> D-Glucono-1,5-lactone 6-phosphate. Reaction R02736 or R10907.
2. D-Glucono-1,5-lactone 6-phosphate <=> 6-Phospho-D-gluconate. D-Glucono-1,5-lactone 6-phosphate + H2O <=> 6-Phospho-D-gluconate (R02035, EC 3.1.1.31). Catalysed by 6-phosphogluconolactonase: pgl (G8758_04425).
3. 6-Phospho-D-gluconate <=> D-Ribulose 5-phosphate. 6-Phospho-D-gluconate + NADP+ <=> D-Ribulose 5-phosphate + CO2 + NADPH + H+ (R01528, EC 1.1.1.44). Catalysed by 6-phosphogluconate dehydrogenase: gndA (G8758_07125), gnd (G8758_13735). Alternatively: 6-Phospho-D-gluconate + NAD+ <=> D-Ribulose 5-phosphate + CO2 + NADH + H+ (R10221, EC 1.1.1.343). Catalysed by 6-phosphogluconate dehydrogenase: gndA, gnd.

Isoleucine biosynthesis, pyruvate => 2-oxobutanoate (module M00535, partly present):
1. Pyruvate <=> (R)-2-Methylmalate. Reaction R07399.
2. (R)-2-Methylmalate <=> 2-Methylmaleate. (R)-2-Methylmalate <=> 2-Methylmaleate + H2O (R03896, EC 4.2.1.35). Catalysed by 3-isopropylmalate/(R)-2-methylmalate dehydratase large subunit: leuC; 3-isopropylmalate/(R)-2-methylmalate dehydratase small subunit: leuD.
3. 2-Methylmaleate <=> D-erythro-3-Methylmalate. 2-Methylmaleate + H2O <=> D-erythro-3-Methylmalate (R03898, EC 4.2.1.35). Catalysed by 3-isopropylmalate/(R)-2-methylmalate dehydratase large subunit: leuC; 3-isopropylmalate/(R)-2-methylmalate dehydratase small subunit: leuD.
4. D-erythro-3-Methylmalate <=> 2-Oxobutanoate. 2-Oxobutanoate + CO2 + NADH + H+ <=> D-erythro-3-Methylmalate + NAD+ (R00994, EC 1.1.1.85). Catalysed by 3-isopropylmalate dehydrogenase: G8758_07775.

Thiamine salvage pathway, HMP/HET => TMP (module M00899, partly present):
1. 5-(2-Hydroxyethyl)-4-methylthiazole <=> 4-Methyl-5-(2-phosphooxyethyl)thiazole. Reaction R04448.
2. New starting compound: 4-Amino-5-hydroxymethyl-2-methylpyrimidine <=> 4-Amino-2-methyl-5-(phosphooxymethyl)pyrimidine. ATP + 4-Amino-5-hydroxymethyl-2-methylpyrimidine <=> ADP + 4-Amino-2-methyl-5-(phosphooxymethyl)pyrimidine (R03471, EC 2.7.1.49). Catalysed by hydroxymethylpyrimidine kinase / phosphomethylpyrimidine kinase / thiamine-phosphate diphosphorylase: thiD.
3. 4-Amino-2-methyl-5-(phosphooxymethyl)pyrimidine <=> 4-Amino-5-hydroxymethyl-2-methylpyrimidine diphosphate. Reaction R04509 (thiD), as in step 7 of module M00895.
4. 4-Amino-5-hydroxymethyl-2-methylpyrimidine diphosphate + 4-Methyl-5-(2-phosphooxyethyl)thiazole <=> Thiamin monophosphate. 4-Amino-5-hydroxymethyl-2-methylpyrimidine diphosphate + 4-Methyl-5-(2-phosphooxyethyl)thiazole <=> Diphosphate + Thiamin monophosphate (R03223, EC 2.5.1.3). Catalysed by thiamine-phosphate pyrophosphorylase: G8758_09000; hydroxymethylpyrimidine kinase / phosphomethylpyrimidine kinase / thiamine-phosphate diphosphorylase: thiD.

Serine biosynthesis, glycerate-3P => serine (module M00020, partly present):
1. 3-Phospho-D-glycerate <=> 3-Phosphonooxypyruvate. 3-Phospho-D-glycerate + NAD+ <=> 3-Phosphonooxypyruvate + NADH + H+ (R01513, EC 1.1.1.95). Catalysed by D-3-phosphoglycerate dehydrogenase / 2-oxoglutarate reductase: G8758_07815.
2. 3-Phosphonooxypyruvate <=> O-Phospho-L-serine. Reaction R04173.
3. O-Phospho-L-serine <=> L-Serine. O-Phospho-L-serine + H2O <=> L-Serine + Orthophosphate (R00582, EC 3.1.3.3). Catalysed by phosphoserine phosphatase: serB (G8758_05970).

GABA (gamma-Aminobutyrate) shunt (module M00027, partly present):
1. L-Glutamate <=> 4-Aminobutanoate. L-Glutamate <=> 4-Aminobutanoate + CO2 (R00261, EC 4.1.1.15). Catalysed by glutamate decarboxylase: G8758_11510.
2. 4-Aminobutanoate <=> Succinate semialdehyde. 4-Aminobutanoate + 2-Oxoglutarate <=> Succinate semialdehyde + L-Glutamate (R01648, EC 2.6.1.19). Catalysed by 4-aminobutyrate aminotransferase / (S)-3-amino-2-methylpropionate transaminase / 5-aminovalerate transaminase: gabT (G8758_10735).
3. Succinate semialdehyde <=> Succinate. Reaction R00713 or R00714.

Further reactions:
trans-Hexadec-2-enoyl-CoA <=> (S)-3-Hydroxyhexadecanoyl-CoA. (S)-3-Hydroxyhexadecanoyl-CoA <=> trans-Hexadec-2-enoyl-CoA + H2O (R04738, EC 4.2.1.17). Catalysed by enoyl-CoA hydratase: G8758_15755.
3-Oxopalmitoyl-CoA <=> Tetradecanoyl-CoA + Acetyl-CoA. Tetradecanoyl-CoA + Acetyl-CoA <=> CoA + 3-Oxopalmitoyl-CoA (R03991, EC 2.3.1.16). Catalysed by acetyl-CoA acyltransferase: G8758_05730.
trans-Tetradec-2-enoyl-CoA <=> (S)-3-Hydroxytetradecanoyl-CoA. (S)-3-Hydroxytetradecanoyl-CoA <=> trans-Tetradec-2-enoyl-CoA + H2O (R04740, EC 4.2.1.17). Catalysed by enoyl-CoA hydratase: G8758_15755.
3-Oxotetradecanoyl-CoA <=> Lauroyl-CoA + Acetyl-CoA. Lauroyl-CoA + Acetyl-CoA <=> CoA + 3-Oxotetradecanoyl-CoA (R03858, EC 2.3.1.16). Catalysed by acetyl-CoA acyltransferase: G8758_05730.
2-trans-Dodecenoyl-CoA <=> (S)-3-Hydroxydodecanoyl-CoA. (S)-3-Hydroxydodecanoyl-CoA <=> 2-trans-Dodecenoyl-CoA + H2O (R04170, EC 4.2.1.17). Catalysed by enoyl-CoA hydratase: G8758_15755.
3-Oxododecanoyl-CoA <=> Decanoyl-CoA + Acetyl-CoA. Decanoyl-CoA + Acetyl-CoA <=> CoA + 3-Oxododecanoyl-CoA (R04742, EC 2.3.1.16). Catalysed by acetyl-CoA acyltransferase: G8758_05730.
trans-Dec-2-enoyl-CoA <=> (S)-Hydroxydecanoyl-CoA. (S)-Hydroxydecanoyl-CoA <=> trans-Dec-2-enoyl-CoA + H2O (R04744, EC 4.2.1.17). Catalysed by enoyl-CoA hydratase: G8758_15755.
3-Oxodecanoyl-CoA <=> Octanoyl-CoA + Acetyl-CoA. Octanoyl-CoA + Acetyl-CoA <=> CoA + 3-Oxodecanoyl-CoA (R03778, EC 2.3.1.16). Catalysed by acetyl-CoA acyltransferase: G8758_05730.
trans-Oct-2-enoyl-CoA <=> (S)-3-Hydroxyoctanoyl-CoA. (S)-3-Hydroxyoctanoyl-CoA <=> trans-Oct-2-enoyl-CoA + H2O (R04746, EC 4.2.1.17). Catalysed by enoyl-CoA hydratase: G8758_15755.
3-Oxooctanoyl-CoA <=> Hexanoyl-CoA + Acetyl-CoA. Hexanoyl-CoA + Acetyl-CoA <=> CoA + 3-Oxooctanoyl-CoA (R04747, EC 2.3.1.16). Catalysed by acetyl-CoA acyltransferase: G8758_05730.
trans-Hex-2-enoyl-CoA <=> (S)-Hydroxyhexanoyl-CoA. (S)-Hydroxyhexanoyl-CoA <=> trans-Hex-2-enoyl-CoA + H2O (R04749, EC 4.2.1.17). Catalysed by enoyl-CoA hydratase: G8758_15755.
3-Oxohexanoyl-CoA <=> Butanoyl-CoA + Acetyl-CoA. Acetyl-CoA + Butanoyl-CoA <=> CoA + 3-Oxohexanoyl-CoA (R01177, EC 2.3.1.16, 2.3.1.9). Catalysed by acetyl-CoA C-acetyltransferase: G8758_05900; acetyl-CoA acyltransferase: G8758_05730.
Crotonoyl-CoA <=> (S)-3-Hydroxybutanoyl-CoA. (S)-3-Hydroxybutanoyl-CoA <=> Crotonoyl-CoA + H2O (R03026, EC 4.2.1.17). Catalysed by enoyl-CoA hydratase: G8758_15755.
Acetoacetyl-CoA <=> Acetyl-CoA. 2 Acetyl-CoA <=> CoA + Acetoacetyl-CoA (R00238, EC 2.3.1.16, 2.3.1.9). Catalysed by acetyl-CoA C-acetyltransferase: G8758_05900; acetyl-CoA acyltransferase: G8758_05730.
3-Hydroxypropionyl-CoA <=> Propenoyl-CoA. 3-Hydroxypropionyl-CoA <=> Propenoyl-CoA + H2O (R03045, EC 4.2.1.17). Catalysed by enoyl-CoA hydratase: G8758_15755.
Succinate <=> Fumarate. Quinone + Succinate <=> Hydroquinone + Fumarate (R02164, EC 1.3.5.1). Catalysed by succinate dehydrogenase iron-sulfur subunit: G8758_01005; succinate dehydrogenase cytochrome b subunit: sdhC (G8758_01020).
3-Oxo-OPC8-CoA <=> OPC6-CoA. OPC6-CoA + Acetyl-CoA <=> CoA + 3-Oxo-OPC8-CoA (R07891, EC 2.3.1.16). Catalysed by acetyl-CoA acyltransferase: G8758_05730.
3-Oxo-OPC6-CoA <=> OPC4-CoA. OPC4-CoA + Acetyl-CoA <=> CoA + 3-Oxo-OPC6-CoA (R07895, EC 2.3.1.16). Catalysed by acetyl-CoA acyltransferase: G8758_05730.
3-Oxo-OPC4-CoA <=> (+)-7-Isojasmonic acid CoA. (+)-7-Isojasmonic acid CoA + Acetyl-CoA <=> CoA + 3-Oxo-OPC4-CoA (R07899, EC 2.3.1.16). Catalysed by acetyl-CoA acyltransferase: G8758_05730.
Phosphoenolpyruvate <=> Oxaloacetate. Orthophosphate + Oxaloacetate <=> H2O + Phosphoenolpyruvate + CO2 (R00345, EC 4.1.1.31). Catalysed by phosphoenolpyruvate carboxylase: ppc (G8758_16280).
Succinate <=> Succinyl-CoA. ATP + Succinate + CoA <=> ADP + Orthophosphate + Succinyl-CoA (R00405, EC 6.2.1.5). Catalysed by succinyl-CoA synthetase alpha subunit: sucD (G8758_00675); succinyl-CoA synthetase beta subunit: sucC (G8758_00670).
2-Oxoglutarate <=> L-Glutamate. L-Glutamate + NADP+ + H2O <=> 2-Oxoglutarate + Ammonia + NADPH + H+ (R00248, EC 1.4.1.13, 1.4.1.4). Catalysed by glutamate dehydrogenase (NADP+): gdhA (G8758_06540); glutamate synthase (NADPH) large chain: gltB (G8758_05510).
D-Fructose 1,6-bisphosphate <=> D-Fructose 6-phosphate. D-Fructose 1,6-bisphosphate + H2O <=> D-Fructose 6-phosphate + Orthophosphate (R00762, EC 3.1.3.11). Catalysed by fructose-1,6-bisphosphatase II: glpX (G8758_01325).
D-Erythrose 4-phosphate + D-Fructose 6-phosphate <=> Sedoheptulose 7-phosphate + D-Glyceraldehyde 3-phosphate. Sedoheptulose 7-phosphate + D-Glyceraldehyde 3-phosphate <=> D-Erythrose 4-phosphate + D-Fructose 6-phosphate (R08575, EC 2.2.1.2). Catalysed by transaldolase: tal (G8758_04445).
D-Xylulose 5-phosphate <=> D-Ribulose 5-phosphate. D-Ribulose 5-phosphate <=> D-Xylulose 5-phosphate (R01529, EC 5.1.3.1). Catalysed by ribulose-phosphate 3-epimerase: rpe (G8758_05605).
GTP <=> Formamidopyrimidine nucleoside triphosphate. GTP + H2O <=> Formamidopyrimidine nucleoside triphosphate (R00428, EC 3.5.4.16). Catalysed by GTP cyclohydrolase IA: folE (G8758_14255).
Formamidopyrimidine nucleoside triphosphate <=> 2,5-Diaminopyrimidine nucleoside triphosphate. Formamidopyrimidine nucleoside triphosphate + H2O <=> 2,5-Diaminopyrimidine nucleoside triphosphate + Formate (R05046, EC 3.5.4.16). Catalysed by GTP cyclohydrolase IA: folE.
2,5-Diaminopyrimidine nucleoside triphosphate <=> 2,5-Diamino-6-(5'-triphosphoryl-3',4'-trihydroxy-2'-oxopentyl)-amino-4-oxopyrimidine (R05048, EC 3.5.4.16). Catalysed by GTP cyclohydrolase IA: folE.
2,5-Diamino-6-(5'-triphosphoryl-3',4'-trihydroxy-2'-oxopentyl)-amino-4-oxopyrimidine <=> 7,8-Dihydroneopterin 3'-triphosphate. 7,8-Dihydroneopterin 3'-triphosphate + H2O <=> 2,5-Diamino-6-(5'-triphosphoryl-3',4'-trihydroxy-2'-oxopentyl)-amino-4-oxopyrimidine (R04639, EC 3.5.4.16). Catalysed by GTP cyclohydrolase IA: folE.
7,8-Dihydroneopterin <=> 6-(Hydroxymethyl)-7,8-dihydropterin. 7,8-Dihydroneopterin <=> Glycolaldehyde + 6-(Hydroxymethyl)-7,8-dihydropterin (R03504, EC 4.1.2.25). Catalysed by 7,8-dihydroneopterin aldolase/epimerase/oxygenase: folB (G8758_14265).
6-(Hydroxymethyl)-7,8-dihydropterin <=> 6-Hydroxymethyl-7,8-dihydropterin diphosphate. ATP + 6-(Hydroxymethyl)-7,8-dihydropterin <=> AMP + 6-Hydroxymethyl-7,8-dihydropterin diphosphate (R03503, EC 2.7.6.3). Catalysed by 2-amino-4-hydroxy-6-hydroxymethyldihydropteridine diphosphokinase: folK (G8758_14270).
6-(Hydroxymethyl)-7,8-dihydropterin <=> Dihydropteroate. 6-(Hydroxymethyl)-7,8-dihydropterin + 4-Aminobenzoate <=> Dihydropteroate + H2O (R03066, EC 2.5.1.15). Catalysed by dihydropteroate synthase: folP (G8758_14260).
6-Hydroxymethyl-7,8-dihydropterin diphosphate <=> Dihydropteroate. 6-Hydroxymethyl-7,8-dihydropterin diphosphate + 4-Aminobenzoate <=> Diphosphate + Dihydropteroate (R03067, EC 2.5.1.15). Catalysed by dihydropteroate synthase: folP.
5-Aminopentanoate <=> 5-Oxopentanoate. 5-Aminopentanoate + 2-Oxoglutarate <=> 5-Oxopentanoate + L-Glutamate (R02274, EC 2.6.1.48). Catalysed by 4-aminobutyrate aminotransferase / (S)-3-amino-2-methylpropionate transaminase / 5-aminovalerate transaminase: gabT.
Glutaryl-CoA <=> Crotonoyl-CoA. Glutaryl-CoA + Electron-transferring flavoprotein <=> Crotonoyl-CoA + Reduced electron-transferring flavoprotein + CO2 (R02488, EC 1.3.8.6). Catalysed by glutaryl-CoA dehydrogenase: G8758_03065.
Isochorismate <=> 2-Succinyl-5-enolpyruvyl-6-hydroxy-3-cyclohexene-1-carboxylate. Isochorismate + 2-Oxoglutarate <=> 2-Succinyl-5-enolpyruvyl-6-hydroxy-3-cyclohexene-1-carboxylate + CO2 (R08165, EC 2.2.1.9). Catalysed by 2-succinyl-5-enolpyruvyl-6-hydroxy-3-cyclohexene-1-carboxylate synthase: menD (G8758_10885).
(1R,6R)-6-Hydroxy-2-succinylcyclohexa-2,4-diene-1-carboxylate <=> 2-Succinylbenzoate. 2-Succinylbenzoate + H2O <=> (1R,6R)-6-Hydroxy-2-succinylcyclohexa-2,4-diene-1-carboxylate (R04031, EC 4.2.1.113). Catalysed by o-succinylbenzoate synthase: G8758_11020.
D-Glycerate <=> 2-Phospho-D-glycerate. D-Glycerate + ATP <=> 2-Phospho-D-glycerate + ADP (R08572, EC 2.7.1.165). Catalysed by glycerate 2-kinase: G8758_11920.
GTP <=> 2,5-Diamino-6-(5-phospho-D-ribosylamino)pyrimidin-4(3H)-one. GTP + 4 H2O <=> Formate + 2,5-Diamino-6-(5-phospho-D-ribosylamino)pyrimidin-4(3H)-one + 2 Orthophosphate (R00425, EC 3.5.4.25). Catalysed by GTP cyclohydrolase II: ribA (G8758_05580).
2,5-Diamino-6-(5-phospho-D-ribosylamino)pyrimidin-4(3H)-one <=> 5-Amino-6-(5'-phosphoribosylamino)uracil. 2,5-Diamino-6-(5-phospho-D-ribosylamino)pyrimidin-4(3H)-one + H2O <=> 5-Amino-6-(5'-phosphoribosylamino)uracil + Ammonia (R03459, EC 3.5.4.26). Catalysed by diaminohydroxyphosphoribosylaminopyrimidine deaminase / 5-amino-6-(5-phosphoribosylamino)uracil reductase: ribD (G8758_05595).
5-Amino-6-(5'-phosphoribosylamino)uracil <=> 5-Amino-6-(5'-phospho-D-ribitylamino)uracil. 5-Amino-6-(5'-phospho-D-ribitylamino)uracil + NADP+ <=> 5-Amino-6-(5'-phosphoribosylamino)uracil + NADPH + H+ (R03458, EC 1.1.1.193). Catalysed by diaminohydroxyphosphoribosylaminopyrimidine deaminase / 5-amino-6-(5-phosphoribosylamino)uracil reductase: ribD.
D-Ribulose 5-phosphate <=> L-3,4-Dihydroxybutan-2-one 4-phosphate. D-Ribulose 5-phosphate <=> L-3,4-Dihydroxybutan-2-one 4-phosphate + Formate (R07281, EC 4.1.99.12). Catalysed by 3,4-dihydroxy 2-butanone 4-phosphate synthase: ribB (G8758_05585).
Riboflavin <=> FMN. ATP + Riboflavin <=> ADP + FMN (R00549, EC 2.7.1.26). Catalysed by riboflavin kinase / FMN adenylyltransferase: G8758_02645.
FMN <=> FAD. ATP + FMN <=> Diphosphate + FAD (R00161, EC 2.7.7.2). Catalysed by riboflavin kinase / FMN adenylyltransferase: G8758_02645.
Demethylmenaquinol <=> Menaquinol. Demethylmenaquinol + S-Adenosyl-L-methionine <=> Menaquinol + S-Adenosyl-L-homocysteine (R09736, EC 2.1.1.163). Catalysed by demethylmenaquinone methyltransferase / 2-methoxy-6-polyprenyl-1,4-benzoquinol methylase: G8758_10855.
2-Methoxy-6-all-trans-polyprenyl-1,4-benzoquinol <=> 5-Methoxy-2-methyl-3-(all-trans-polyprenyl)benzene-1,4-diol. S-Adenosyl-L-methionine + 2-Methoxy-6-all-trans-polyprenyl-1,4-benzoquinol <=> S-Adenosyl-L-homocysteine + 5-Methoxy-2-methyl-3-(all-trans-polyprenyl)benzene-1,4-diol (R09737, EC 2.1.1.201). Catalysed by demethylmenaquinone methyltransferase / 2-methoxy-6-polyprenyl-1,4-benzoquinol methylase: G8758_10855.
L-Aspartate 4-semialdehyde <=> (2S,4S)-4-Hydroxy-2,3,4,5-tetrahydrodipicolinate. L-Aspartate 4-semialdehyde + Pyruvate <=> (2S,4S)-4-Hydroxy-2,3,4,5-tetrahydrodipicolinate + H2O (R10147, EC 4.3.3.7). Catalysed by 4-hydroxy-tetrahydrodipicolinate synthase: dapA (G8758_02715).
